One subsystem of Path2Models BMID000000141534, a genome-scale metabolic model of Desulfobulbus propionicus (strain ATCC 33891 / DSM 2032 / 1pr3): 4 reactions and 5 genes.
The model assigns no subsystems; reactions are grouped by the KEGG pathway of their KEGG reaction, so a group may be only a fragment of its pathway. Arrows are two-way because the pipeline did not curate directions.

1. benzoate:CoA ligase (AMP-forming), EC 6.2.1.25
   diphosphate(3-) + AMP + benzoyl-CoA ⇌ CoA + benzoate + ATP  (intracellular)
   Genes: Despr_3172 or MetaCyc_GH80_3226_MONOMER

2. Benzoyl phosphate phosphohydrolase, EC 3.6.1.7
   H2O + Benzoyl phosphate ⇌ 2 H(+) + benzoate + phosphate  (intracellular)
   Genes: Despr_2622

3. 4-Nitrophenyl phosphate phosphohydrolase, EC 3.1.3.1, 3.1.3.2, 3.1.3.41
   H2O + 4-nitrophenyl phosphate ⇌ H(+) + 4-nitrophenolate + phosphate  (intracellular)
   Genes: Despr_1550

4. (S)-3-Hydroxybutanoyl-CoA hydro-lyase, EC 4.2.1.-, 4.2.1.116, 4.2.1.17, 4.2.1.55
   H2O + crotonoyl-CoA(4-) ⇌ (S)-3-hydroxybutanoyl-CoA(4-)  (intracellular)
   Genes: Despr_0732

Genes: Despr_3172, MetaCyc_GH80_3226_MONOMER, Despr_1550, Despr_2622, Despr_0732

Subsystem: Aminobenzoate degradation